Aminobenzoate degradation in Clostridium acetobutylicum (strain EA 2018)
Subsystem of Path2Models BMID000000142529, a genome-scale metabolic model of Clostridium acetobutylicum (strain EA 2018). It holds 3 reactions and 3 genes.
The model assigns no subsystems; reactions are grouped by the KEGG pathway of their KEGG reaction, so a group may be only a fragment of its pathway. Arrows are two-way because the pipeline did not curate directions.

1. Benzoyl phosphate phosphohydrolase, EC 3.6.1.7
   H2O + Benzoyl phosphate <-> 2 H(+) + benzoate + phosphate  (intracellular)
   Genes: CEA_G2838

2. 3-hydroxy-5-oxohexanoyl-CoA:acetate CoA-transferase, EC 2.8.3.-, 2.8.3.8
   acetate + 3-hydroxy-5- oxohexanoyl-CoA <-> acetyl-CoA(4-) + 3-hydroxy-5-oxohexanoate  (intracellular)
   Genes: CEA_P0161

3. (S)-3-Hydroxybutanoyl-CoA hydro-lyase, EC 4.2.1.-, 4.2.1.116, 4.2.1.17, 4.2.1.55
   H2O + crotonoyl-CoA(4-) <-> (S)-3-hydroxybutanoyl-CoA(4-)  (intracellular)
   Genes: CEA_G2720

Genes: CEA_G2838, CEA_P0161, CEA_G2720